LPlantarum (Anna-cell/mimeco): glycogen biosynthesis III (from alpha-maltose 1-phosphate)
Organism: an organism or community that the file does not name
10 reactions and 7 genes.

- Glucose-1-phosphate <=> D-glucose-6-phosphate in the cytosol. alpha-D-Glucose 1-phosphate 1,6-phosphomutase (EC 5.4.2.2, 2.7.5.1), encoded by WP_003646085.1.
- Ribose 1-phosphate <=> ribose-5-phosphate in the cytosol. D-Ribose 1,5-phosphomutase (EC 5.4.2.2, 2.7.5.1), encoded by WP_003646085.1.
- Maltose <=> TRHL in the cytosol. Maltose alpha-D-glucosylmutase (EC 5.4.99.16), encoded by WP_003641769.1 or WP_003641784.1 or WP_003641787.1 or WP_022638380.1 or WP_022638496.1.
- alpha-Maltose <=> TRHL in the cytosol. Maltose alpha-D-glucosylmutase (EC 5.4.99.16), encoded by WP_003641769.1 or WP_003641784.1 or WP_003641787.1 or WP_022638380.1 or WP_022638496.1.
- beta-Maltose <=> TRHL in the cytosol. Maltose alpha-D-glucosylmutase (EC 5.4.99.16), encoded by WP_003641769.1 or WP_003641784.1 or WP_003641787.1 or WP_022638380.1 or WP_022638496.1.
- alpha-D-Hexose 1-phosphate <=> alpha-D-Hexose 6-phosphate in the cytosol. alpha-D-Hexose 1-phosphate 1,6-phosphomutase (EC 5.4.2.2, 2.7.5.1), encoded by WP_003646085.1.
- branching glycogen => Glycogen in the cytosol. 1,4-alpha-glucan branching enzyme (glycogen -> bglycogen) (EC 2.4.1.18), encoded by WP_033607805.1.
- Amylose <=> Glycogen in the cytosol. 1,4-alpha-glucan branching enzyme (EC 2.4.1.18), encoded by WP_033607805.1.
- Glucose-1-phosphate <=> beta-D-Glucose 6-phosphate in the cytosol. alpha-D-glucose 1,6-phosphomutase (EC 5.4.2.2, 2.7.5.1), encoded by WP_003646085.1.
- Ribose 1-phosphate <=> alpha-D-Ribose 5-phosphate in the cytosol. D-Ribose 1,5-phosphomutase (EC 5.4.2.2, 2.7.5.1), encoded by WP_003646085.1.

Genes: WP_003646085.1, WP_003641769.1, WP_003641784.1, WP_003641787.1, WP_022638380.1, WP_022638496.1, WP_033607805.1